Biosynthesis of nucleotide sugars - Pyrococcus kukulkanii
KEGG pathway pyc01250
Organism: Pyrococcus kukulkanii (Prokaryotes > Archaea > Methanobacteriota > Pyrococcus)
Projected from a reference pathway through KEGG orthologs, so not all of it need apply to this organism.
Only part of this genome's gene assignments is listed here.
Class: Pathway map

## UDP-GlcNAc biosynthesis, prokaryotes, Fru-6P => UDP-GlcNAc (module M00909, complete in this genome)
1. D-Fructose 6-phosphate => D-Glucosamine 6-phosphate. L-Glutamine + D-Fructose 6-phosphate <=> L-Glutamate + D-Glucosamine 6-phosphate (R00768, EC 2.6.1.16). Catalysed by glutamine---fructose-6-phosphate transaminase (isomerizing): TQ32_00630, TQ32_01575, TQ32_05320.
2. D-Glucosamine 6-phosphate => alpha-D-Glucosamine 1-phosphate. alpha-D-Glucosamine 1-phosphate <=> D-Glucosamine 6-phosphate (R02060, EC 5.4.2.10). Catalysed by phosphoglucosamine mutase: glmM (TQ32_02415).
3. alpha-D-Glucosamine 1-phosphate => N-Acetyl-alpha-D-glucosamine 1-phosphate. Reaction R05332.
4. N-Acetyl-alpha-D-glucosamine 1-phosphate => UDP-N-acetyl-alpha-D-glucosamine. Reaction R00416.

## Further reactions
D-Mannose 6-phosphate <=> D-Mannose 1-phosphate (R01818, EC 5.4.2.8). Catalysed by phosphomannomutase / phosphoglucomutase: TQ32_02350.
GDP-4-dehydro-6-deoxy-D-mannose => GDP-4-amino-4,6-dideoxy-alpha-D-mannose. GDP-4-amino-4,6-dideoxy-alpha-D-mannose + 2-Oxoglutarate <=> GDP-4-dehydro-6-deoxy-D-mannose + L-Glutamate (R10460, EC 2.6.1.102). Catalysed by perosamine synthetase: TQ32_02960.
alpha-D-Glucose 6-phosphate => D-Glucose 1-phosphate. D-Glucose 1-phosphate <=> alpha-D-Glucose 6-phosphate (R00959, EC 5.4.2.2). Catalysed by phosphomannomutase / phosphoglucomutase: TQ32_02350.
UDP-glucose <=> UDP-alpha-D-galactose (R00291, EC 5.1.3.2). Catalysed by UDP-glucose 4-epimerase: TQ32_08045.
D-Fructose => D-Fructose 6-phosphate. ATP + D-Fructose <=> ADP + D-Fructose 6-phosphate (R00760, EC 2.7.1.4). Catalysed by fructokinase: TQ32_10030.

## Modules complete in this genome
UDP-GlcNAc biosynthesis, prokaryotes, Fru-6P => UDP-GlcNAc (M00909)
